Biosynthesis of cofactors - Yersinia enterocolitica subsp. palearctica Y11 (serotype:0:3) (part 1 of 2)
KEGG pathway yey01240
Organism: Yersinia enterocolitica subsp. palearctica Y11 (serotype:0:3) (Prokaryotes > Bacteria > Enterobacteria > Yersinia)
The steps and any description are KEGG's general ones. This genome's genes are matched to them by orthology.
Class: Pathway map

## Heme biosynthesis, plants and bacteria, glutamate => heme (module M00121, complete in this genome)
1. L-Glutamate => L-Glutamyl-tRNA(Glu). tRNA(Glu) + L-Glutamate + ATP <=> L-Glutamyl-tRNA(Glu) + Diphosphate + AMP (R05578, EC 6.1.1.17). Catalysed by glutamyl-tRNA synthetase: Y11_00831.
2. L-Glutamyl-tRNA(Glu) => (S)-4-Amino-5-oxopentanoate. L-Glutamyl-tRNA(Glu) + NADPH + H+ <=> (S)-4-Amino-5-oxopentanoate + tRNA(Glu) + NADP+ (R04109, EC 1.2.1.70). Catalysed by glutamyl-tRNA reductase: Y11_12561.
3. (S)-4-Amino-5-oxopentanoate => 5-Aminolevulinate. 5-Aminolevulinate <=> (S)-4-Amino-5-oxopentanoate (R02272, EC 5.4.3.8). Catalysed by glutamate-1-semialdehyde 2,1-aminomutase: Y11_39661.
4. 5-Aminolevulinate => Porphobilinogen. 2 5-Aminolevulinate <=> Porphobilinogen + 2 H2O (R00036, EC 4.2.1.24). Catalysed by porphobilinogen synthase: Y11_34701.
5. Porphobilinogen => Hydroxymethylbilane. 4 Porphobilinogen + H2O <=> Hydroxymethylbilane + 4 Ammonia (R00084, EC 2.5.1.61). Catalysed by hydroxymethylbilane synthase: Y11_33861.
6. Hydroxymethylbilane => Uroporphyrinogen III. Hydroxymethylbilane <=> Uroporphyrinogen III + H2O (R03165, EC 4.2.1.75). Catalysed by uroporphyrinogen-III synthase: Y11_33851.
7. Uroporphyrinogen III => Coproporphyrinogen III. Uroporphyrinogen III <=> Coproporphyrinogen III + 4 CO2 (R03197, EC 4.1.1.37). Catalysed by uroporphyrinogen decarboxylase: Y11_35051.
8. Coproporphyrinogen III => Protoporphyrinogen IX. Coproporphyrinogen III + Oxygen <=> Protoporphyrinogen IX + 2 CO2 + 2 H2O (R03220, EC 1.3.3.3). Catalysed by coproporphyrinogen III oxidase: Y11_00461. Alternatively: Coproporphyrinogen III + 2 S-Adenosyl-L-methionine <=> Protoporphyrinogen IX + 2 CO2 + 2 L-Methionine + 2 5'-Deoxyadenosine (R06895, EC 1.3.98.3). Catalysed by oxygen-independent coproporphyrinogen III oxidase: Y11_29381.
9. Protoporphyrinogen IX => Protoporphyrin. Protoporphyrinogen IX + 3 Quinone <=> Protoporphyrin + 3 Hydroquinone (R09489, EC 1.3.5.3). Catalysed by menaquinone-dependent protoporphyrinogen oxidase: Y11_34791.
10. Protoporphyrin => Heme. Protoporphyrin + Fe2+ <=> Heme + 2 H+ (R00310, EC 4.98.1.1). Catalysed by protoporphyrin/coproporphyrin ferrochelatase: Y11_20001.

## Cobalamin biosynthesis, cobyrinate a,c-diamide => cobalamin (module M00122, complete in this genome)
1. Cob(II)yrinate a,c diamide => Adenosyl cobyrinate a,c diamide. 2 ATP + 2 Cob(II)yrinate a,c diamide + [Reduced NADPH---hemoprotein reductase] <=> 2 Triphosphate + 2 Adenosyl cobyrinate a,c diamide + [Oxidized NADPH---hemoprotein reductase] (R12184, EC 2.5.1.17). Catalysed by cob(I)alamin adenosyltransferase: Y11_10691, Y11_31611.
2. Adenosyl cobyrinate a,c diamide => Adenosyl cobyrinate hexaamide. Adenosyl cobyrinate a,c diamide + 4 L-Glutamine + 4 ATP + 4 H2O <=> Adenosyl cobyrinate hexaamide + 4 L-Glutamate + 4 Orthophosphate + 4 ADP (R05225, EC 6.3.5.10). Catalysed by adenosylcobyric acid synthase: Y11_15941.
3. Adenosyl cobyrinate hexaamide => Adenosyl cobinamide. ATP + Adenosyl cobyrinate hexaamide + (R)-1-Aminopropan-2-ol <=> ADP + Orthophosphate + Adenosyl cobinamide (R07302, EC 6.3.1.10). Catalysed by adenosylcobinamide-phosphate synthase: Y11_16101.
4. Adenosyl cobinamide => Adenosyl cobinamide phosphate. Adenosyl cobinamide + ATP <=> Adenosyl cobinamide phosphate + ADP (R05221, EC 2.7.1.156). Catalysed by adenosylcobinamide kinase / adenosylcobinamide-phosphate guanylyltransferase: Y11_15931. Alternatively: Adenosyl cobinamide + GTP <=> Adenosyl cobinamide phosphate + GDP (R06558, EC 2.7.1.156). Catalysed by adenosylcobinamide kinase / adenosylcobinamide-phosphate guanylyltransferase: Y11_15931.
Alternative to steps 3-4: Adenosyl cobyrinate hexaamide => Adenosyl cobinamide phosphate. Adenosyl cobyrinate hexaamide + D-1-Aminopropan-2-ol O-phosphate + ATP <=> Adenosyl cobinamide phosphate + ADP + Orthophosphate (R06529, EC 6.3.1.10). Catalysed by adenosylcobinamide-phosphate synthase: Y11_16101.
5. Adenosyl cobinamide phosphate => Adenosine-GDP-cobinamide. Adenosyl cobinamide phosphate + GTP <=> Adenosine-GDP-cobinamide + Diphosphate (R05222, EC 2.7.7.62). Catalysed by adenosylcobinamide kinase / adenosylcobinamide-phosphate guanylyltransferase: Y11_15931.
6. New starting compound: Dimethylbenzimidazole => N1-(5-Phospho-alpha-D-ribosyl)-5,6-dimethylbenzimidazole. Nicotinate D-ribonucleotide + Dimethylbenzimidazole <=> Nicotinate + N1-(5-Phospho-alpha-D-ribosyl)-5,6-dimethylbenzimidazole + H+ (R04148, EC 2.4.2.21). Catalysed by nicotinate-nucleotide--dimethylbenzimidazole phosphoribosyltransferase: Y11_15901.
7. N1-(5-Phospho-alpha-D-ribosyl)-5,6-dimethylbenzimidazole => alpha-Ribazole. N1-(5-Phospho-alpha-D-ribosyl)-5,6-dimethylbenzimidazole + H2O <=> alpha-Ribazole + Orthophosphate (R04594, EC 3.1.3.73). Catalysed by alpha-ribazole phosphatase: Y11_15911.
8. Adenosine-GDP-cobinamide + alpha-Ribazole => Cobamide coenzyme. Cobamide coenzyme + GMP <=> Adenosine-GDP-cobinamide + alpha-Ribazole (R05223, EC 2.7.8.26). Catalysed by adenosylcobinamide-GDP ribazoletransferase: Y11_15921.

## Riboflavin biosynthesis, plants and bacteria, GTP => riboflavin/FMN/FAD (module M00125, complete in this genome)
1. GTP => 2,5-Diamino-6-(5-phospho-D-ribosylamino)pyrimidin-4(3H)-one. GTP + 4 H2O <=> Formate + 2,5-Diamino-6-(5-phospho-D-ribosylamino)pyrimidin-4(3H)-one + 2 Orthophosphate (R00425, EC 3.5.4.25). Catalysed by GTP cyclohydrolase II: Y11_10591.
2. 2,5-Diamino-6-(5-phospho-D-ribosylamino)pyrimidin-4(3H)-one => 5-Amino-6-(5'-phosphoribosylamino)uracil. 2,5-Diamino-6-(5-phospho-D-ribosylamino)pyrimidin-4(3H)-one + H2O <=> 5-Amino-6-(5'-phosphoribosylamino)uracil + Ammonia (R03459, EC 3.5.4.26). Catalysed by diaminohydroxyphosphoribosylaminopyrimidine deaminase / 5-amino-6-(5-phosphoribosylamino)uracil reductase: diaminohydroxyphosphoribosylam (Y11_20791).
3. 5-Amino-6-(5'-phosphoribosylamino)uracil => 5-Amino-6-(5'-phospho-D-ribitylamino)uracil. 5-Amino-6-(5'-phospho-D-ribitylamino)uracil + NADP+ <=> 5-Amino-6-(5'-phosphoribosylamino)uracil + NADPH + H+ (R03458, EC 1.1.1.193). Catalysed by diaminohydroxyphosphoribosylaminopyrimidine deaminase / 5-amino-6-(5-phosphoribosylamino)uracil reductase: diaminohydroxyphosphoribosylam.
4. 5-Amino-6-(5'-phospho-D-ribitylamino)uracil => 5-Amino-6-(1-D-ribitylamino)uracil. 5-Amino-6-(5'-phospho-D-ribitylamino)uracil + H2O <=> 5-Amino-6-(1-D-ribitylamino)uracil + Orthophosphate (R07280, EC 3.1.3.104). Catalysed by FMN hydrolase / 5-amino-6-(5-phospho-D-ribitylamino)uracil phosphatase: Y11_06681; FMN hydrolase / 5-amino-6-(5-phospho-D-ribitylamino)uracil phosphatase: Y11_33941.
5. New starting compound: D-Ribulose 5-phosphate => L-3,4-Dihydroxybutan-2-one 4-phosphate. D-Ribulose 5-phosphate <=> L-3,4-Dihydroxybutan-2-one 4-phosphate + Formate (R07281, EC 4.1.99.12). Catalysed by 3,4-dihydroxy 2-butanone 4-phosphate synthase: Y11_24951.
6. 5-Amino-6-(1-D-ribitylamino)uracil + L-3,4-Dihydroxybutan-2-one 4-phosphate => 6,7-Dimethyl-8-(D-ribityl)lumazine. 5-Amino-6-(1-D-ribitylamino)uracil + L-3,4-Dihydroxybutan-2-one 4-phosphate <=> 6,7-Dimethyl-8-(D-ribityl)lumazine + 2 H2O + Orthophosphate (R04457, EC 2.5.1.78). Catalysed by 6,7-dimethyl-8-ribityllumazine synthase: Y11_20781.
7. 6,7-Dimethyl-8-(D-ribityl)lumazine => Riboflavin. 2 6,7-Dimethyl-8-(D-ribityl)lumazine <=> Riboflavin + 5-Amino-6-(1-D-ribitylamino)uracil (R00066, EC 2.5.1.9). Catalysed by riboflavin synthase: Y11_08271.
8. Riboflavin => FMN. ATP + Riboflavin <=> ADP + FMN (R00549, EC 2.7.1.26). Catalysed by riboflavin kinase / FMN adenylyltransferase: riboflavin (Y11_38461).
9. FMN => FAD. ATP + FMN <=> Diphosphate + FAD (R00161, EC 2.7.7.2). Catalysed by riboflavin kinase / FMN adenylyltransferase: riboflavin.

## Menaquinone biosynthesis, chorismate (+ polyprenyl-PP) => menaquinol (module M00116, complete in this genome)
1. Chorismate <=> Isochorismate (R01717, EC 5.4.4.2). Catalysed by menaquinone-specific isochorismate synthase: Y11_02421.
2. Isochorismate => 2-Succinyl-5-enolpyruvyl-6-hydroxy-3-cyclohexene-1-carboxylate. Isochorismate + 2-Oxoglutarate <=> 2-Succinyl-5-enolpyruvyl-6-hydroxy-3-cyclohexene-1-carboxylate + CO2 (R08165, EC 2.2.1.9). Catalysed by 2-succinyl-5-enolpyruvyl-6-hydroxy-3-cyclohexene-1-carboxylate synthase: Y11_02441.
3. 2-Succinyl-5-enolpyruvyl-6-hydroxy-3-cyclohexene-1-carboxylate => (1R,6R)-6-Hydroxy-2-succinylcyclohexa-2,4-diene-1-carboxylate. 2-Succinyl-5-enolpyruvyl-6-hydroxy-3-cyclohexene-1-carboxylate <=> (1R,6R)-6-Hydroxy-2-succinylcyclohexa-2,4-diene-1-carboxylate + Pyruvate (R08166, EC 4.2.99.20). Catalysed by 2-succinyl-6-hydroxy-2,4-cyclohexadiene-1-carboxylate synthase: Y11_02451.
4. (1R,6R)-6-Hydroxy-2-succinylcyclohexa-2,4-diene-1-carboxylate => 2-Succinylbenzoate. 2-Succinylbenzoate + H2O <=> (1R,6R)-6-Hydroxy-2-succinylcyclohexa-2,4-diene-1-carboxylate (R04031, EC 4.2.1.113). Catalysed by o-succinylbenzoate synthase: Y11_02471.
5. 2-Succinylbenzoate => 2-Succinylbenzoyl-CoA. ATP + 2-Succinylbenzoate + CoA <=> AMP + Diphosphate + 2-Succinylbenzoyl-CoA (R04030, EC 6.2.1.26). Catalysed by o-succinylbenzoate---CoA ligase: Y11_02481.
6. 2-Succinylbenzoyl-CoA => 1,4-Dihydroxy-2-naphthoyl-CoA. 2-Succinylbenzoyl-CoA <=> 1,4-Dihydroxy-2-naphthoyl-CoA + H2O (R07263, EC 4.1.3.36). Catalysed by naphthoate synthase: Y11_02461.
7. 1,4-Dihydroxy-2-naphthoyl-CoA => 1,4-Dihydroxy-2-naphthoate. 1,4-Dihydroxy-2-naphthoyl-CoA + H2O <=> 1,4-Dihydroxy-2-naphthoate + CoA (R07262, EC 3.1.2.28). Catalysed by 1,4-dihydroxy-2-naphthoyl-CoA hydrolase: Y11_08171.
8. 1,4-Dihydroxy-2-naphthoate + all-trans-Polyprenyl diphosphate => Demethylmenaquinol. all-trans-Polyprenyl diphosphate + 1,4-Dihydroxy-2-naphthoate <=> Demethylmenaquinol + Diphosphate + CO2 (R10757, EC 2.5.1.74). Catalysed by 1,4-dihydroxy-2-naphthoate polyprenyltransferase: Y11_28231.
9. Demethylmenaquinol => Menaquinol. Demethylmenaquinol + S-Adenosyl-L-methionine <=> Menaquinol + S-Adenosyl-L-homocysteine (R09736, EC 2.1.1.163). Catalysed by demethylmenaquinone methyltransferase / 2-methoxy-6-polyprenyl-1,4-benzoquinol methylase: Y11_34631.

## Ubiquinone biosynthesis, prokaryotes, chorismate (+ polyprenyl-PP) => ubiquinol (module M00117, complete in this genome)
1. Chorismate <=> 4-Hydroxybenzoate. 4-Hydroxybenzoate + Pyruvate <=> Chorismate (R01302, EC 4.1.3.40). Catalysed by chorismate lyase: Y11_27671.
2. 4-Hydroxybenzoate + all-trans-Polyprenyl diphosphate => 4-Hydroxy-3-polyprenylbenzoate. all-trans-Polyprenyl diphosphate + 4-Hydroxybenzoate <=> 4-Hydroxy-3-polyprenylbenzoate + Diphosphate (R05000, EC 2.5.1.39). Catalysed by 4-hydroxybenzoate polyprenyltransferase: Y11_27661.
3. 4-Hydroxy-3-polyprenylbenzoate => 2-Polyprenylphenol. 2-Polyprenylphenol + CO2 <=> 4-Hydroxy-3-polyprenylbenzoate (R04985, EC 4.1.1.98). Catalysed by 4-hydroxy-3-polyprenylbenzoate decarboxylase: Y11_34721; flavin prenyltransferase: Y11_01861.
4. 2-Polyprenylphenol => 2-Polyprenyl-6-hydroxyphenol. 2-Polyprenylphenol + NADPH + H+ + Oxygen <=> 2-Polyprenyl-6-hydroxyphenol + NADP+ + H2O (R08768, EC 1.14.13.240). Catalysed by 2-polyprenylphenol 6-hydroxylase: Y11_39881.
5. 2-Polyprenyl-6-hydroxyphenol => 2-Polyprenyl-6-methoxyphenol. 2-Polyprenyl-6-hydroxyphenol + S-Adenosyl-L-methionine <=> 2-Polyprenyl-6-methoxyphenol + S-Adenosyl-L-homocysteine (R08769, EC 2.1.1.222). Catalysed by 2-polyprenyl-6-hydroxyphenyl methylase / 3-demethylubiquinone-9 3-methyltransferase: Y11_02631.
6. 2-Polyprenyl-6-methoxyphenol => 2-Methoxy-6-all-trans-polyprenyl-1,4-benzoquinol. 2-Polyprenyl-6-methoxyphenol + Oxygen <=> 2-Methoxy-6-all-trans-polyprenyl-1,4-benzoquinol + H2O (R12658, EC 1.14.13.-). Catalysed by 2-octaprenyl-6-methoxyphenol hydroxylase: Y11_39871.
7. 2-Methoxy-6-all-trans-polyprenyl-1,4-benzoquinol => 5-Methoxy-2-methyl-3-(all-trans-polyprenyl)benzene-1,4-diol. S-Adenosyl-L-methionine + 2-Methoxy-6-all-trans-polyprenyl-1,4-benzoquinol <=> S-Adenosyl-L-homocysteine + 5-Methoxy-2-methyl-3-(all-trans-polyprenyl)benzene-1,4-diol (R09737, EC 2.1.1.201). Catalysed by demethylmenaquinone methyltransferase / 2-methoxy-6-polyprenyl-1,4-benzoquinol methylase: Y11_34631.
8. 5-Methoxy-2-methyl-3-(all-trans-polyprenyl)benzene-1,4-diol => 3-Demethylubiquinol. 5-Methoxy-2-methyl-3-(all-trans-polyprenyl)benzene-1,4-diol + Reduced acceptor + Oxygen <=> 3-Demethylubiquinol + Acceptor + H2O (R12067, EC 1.14.99.60). Catalysed by 3-demethoxyubiquinol 3-hydroxylase: Y11_19051.
9. 3-Demethylubiquinol => Ubiquinol. S-Adenosyl-L-methionine + 3-Demethylubiquinol <=> S-Adenosyl-L-homocysteine + Ubiquinol (R12657, EC 2.1.1.64). Catalysed by 2-polyprenyl-6-hydroxyphenyl methylase / 3-demethylubiquinone-9 3-methyltransferase: Y11_02631.

## Tetrahydrofolate biosynthesis, GTP => THF (module M00126, complete in this genome)
1. GTP => Formamidopyrimidine nucleoside triphosphate. GTP + H2O <=> Formamidopyrimidine nucleoside triphosphate (R00428, EC 3.5.4.16). Catalysed by GTP cyclohydrolase IA: Y11_17211.
2. Formamidopyrimidine nucleoside triphosphate => 2,5-Diaminopyrimidine nucleoside triphosphate. Formamidopyrimidine nucleoside triphosphate + H2O <=> 2,5-Diaminopyrimidine nucleoside triphosphate + Formate (R05046, EC 3.5.4.16). Catalysed by GTP cyclohydrolase IA: Y11_17211.
3. 2,5-Diaminopyrimidine nucleoside triphosphate <=> 2,5-Diamino-6-(5'-triphosphoryl-3',4'-trihydroxy-2'-oxopentyl)-amino-4-oxopyrimidine (R05048, EC 3.5.4.16). Catalysed by GTP cyclohydrolase IA: Y11_17211.
4. 2,5-Diamino-6-(5'-triphosphoryl-3',4'-trihydroxy-2'-oxopentyl)-amino-4-oxopyrimidine => 7,8-Dihydroneopterin 3'-triphosphate. 7,8-Dihydroneopterin 3'-triphosphate + H2O <=> 2,5-Diamino-6-(5'-triphosphoryl-3',4'-trihydroxy-2'-oxopentyl)-amino-4-oxopyrimidine (R04639, EC 3.5.4.16). Catalysed by GTP cyclohydrolase IA: Y11_17211.
5. 7,8-Dihydroneopterin 3'-triphosphate => Dihydroneopterin phosphate. 7,8-Dihydroneopterin 3'-triphosphate + H2O <=> Dihydroneopterin phosphate + Diphosphate (R04638, EC 3.6.1.67). Catalysed by dihydroneopterin triphosphate diphosphatase: Y11_11861.
6. Dihydroneopterin phosphate => 7,8-Dihydroneopterin. Reaction R04621. No gene is listed for this step.
Alternative to steps 5-6: 7,8-Dihydroneopterin 3'-triphosphate => 7,8-Dihydroneopterin. 7,8-Dihydroneopterin 3'-triphosphate + 3 H2O <=> 7,8-Dihydroneopterin + 3 Orthophosphate (R04620, EC 3.1.3.1). Catalysed by alkaline phosphatase: Y11_09191.
7. 7,8-Dihydroneopterin => 6-(Hydroxymethyl)-7,8-dihydropterin. 7,8-Dihydroneopterin <=> Glycolaldehyde + 6-(Hydroxymethyl)-7,8-dihydropterin (R03504, EC 4.1.2.25). Catalysed by 7,8-dihydroneopterin aldolase/epimerase/oxygenase: Y11_25041.
8. 6-(Hydroxymethyl)-7,8-dihydropterin => 6-Hydroxymethyl-7,8-dihydropterin diphosphate. ATP + 6-(Hydroxymethyl)-7,8-dihydropterin <=> AMP + 6-Hydroxymethyl-7,8-dihydropterin diphosphate (R03503, EC 2.7.6.3). Catalysed by 2-amino-4-hydroxy-6-hydroxymethyldihydropteridine diphosphokinase: Y11_39541.
9. From the product of step 7: 6-(Hydroxymethyl)-7,8-dihydropterin => Dihydropteroate. 6-(Hydroxymethyl)-7,8-dihydropterin + 4-Aminobenzoate <=> Dihydropteroate + H2O (R03066, EC 2.5.1.15). Catalysed by dihydropteroate synthase: Y11_36661.
10. From the product of step 8: 6-Hydroxymethyl-7,8-dihydropterin diphosphate => Dihydropteroate. 6-Hydroxymethyl-7,8-dihydropterin diphosphate + 4-Aminobenzoate <=> Diphosphate + Dihydropteroate (R03067, EC 2.5.1.15). Catalysed by dihydropteroate synthase: Y11_36661.
11. Dihydropteroate => Dihydrofolate. ATP + Dihydropteroate + L-Glutamate <=> ADP + Orthophosphate + Dihydrofolate (R02237, EC 6.3.2.12, 6.3.2.17). Catalysed by dihydrofolate synthase / folylpolyglutamate synthase: dihydrofolate (Y11_01821).
12. Dihydrofolate <=> Tetrahydrofolate. Tetrahydrofolate + NAD+ <=> Dihydrofolate + NADH + H+ (R00936, EC 1.5.1.3). Catalysed by dihydrofolate reductase: Y11_38571. Alternatively: Tetrahydrofolate + NADP+ <=> Dihydrofolate + NADPH + H+ (R00939, EC 1.5.1.3). Catalysed by dihydrofolate reductase: Y11_38571.

## Thiamine biosynthesis, prokaryotes, AIR (+ DXP/tyrosine) => TMP/TPP (module M00127, complete in this genome)
1. Sulfur-carrier protein => Adenylyl-[sulfur-carrier protein]. Sulfur-carrier protein + ATP <=> Adenylyl-[sulfur-carrier protein] + Diphosphate (R07459, EC 2.7.7.73). Catalysed by sulfur carrier protein ThiS adenylyltransferase: Y11_35001.
2. Adenylyl-[sulfur-carrier protein] => Thiocarboxy-[sulfur-carrier protein]. [Enzyme]-S-sulfanylcysteine + Adenylyl-[sulfur-carrier protein] + Reduced acceptor <=> AMP + Thiocarboxy-[sulfur-carrier protein] + [Enzyme]-cysteine + Acceptor (R07461, EC 2.8.1.4). Catalysed by tRNA uracil 4-sulfurtransferase: Y11_20701.
3. New starting compound: L-Tyrosine => Iminoglycine. L-Tyrosine + S-Adenosyl-L-methionine + Reduced acceptor <=> Iminoglycine + 4-Cresol + 5'-Deoxyadenosine + L-Methionine + Acceptor (R10246, EC 4.1.99.19). Catalysed by 2-iminoacetate synthase: Y11_34971.
4. 1-Deoxy-D-xylulose 5-phosphate + Iminoglycine + Thiocarboxy-[sulfur-carrier protein] => 2-[(2R,5Z)-2-Carboxy-4-methylthiazol-5(2H)-ylidene]ethyl phosphate. 1-Deoxy-D-xylulose 5-phosphate + Iminoglycine + Thiocarboxy-[sulfur-carrier protein] <=> 2-[(2R,5Z)-2-Carboxy-4-methylthiazol-5(2H)-ylidene]ethyl phosphate + Sulfur-carrier protein + 2 H2O (R10247, EC 2.8.1.10). Catalysed by thiazole synthase: Y11_34981.
5. 2-[(2R,5Z)-2-Carboxy-4-methylthiazol-5(2H)-ylidene]ethyl phosphate => 2-(2-Carboxy-4-methylthiazol-5-yl)ethyl phosphate. Reaction R09977. No gene is listed for this step.
6. New starting compound: Aminoimidazole ribotide => 4-Amino-2-methyl-5-(phosphooxymethyl)pyrimidine. Aminoimidazole ribotide + S-Adenosyl-L-methionine <=> 4-Amino-2-methyl-5-(phosphooxymethyl)pyrimidine + 5'-Deoxyadenosine + L-Methionine + Formate + CO (R03472, EC 4.1.99.17). Catalysed by phosphomethylpyrimidine synthase: Y11_35021.
7. 4-Amino-2-methyl-5-(phosphooxymethyl)pyrimidine => 4-Amino-5-hydroxymethyl-2-methylpyrimidine diphosphate. ATP + 4-Amino-2-methyl-5-(phosphooxymethyl)pyrimidine <=> ADP + 4-Amino-5-hydroxymethyl-2-methylpyrimidine diphosphate (R04509, EC 2.7.4.7). Catalysed by hydroxymethylpyrimidine/phosphomethylpyrimidine kinase: Y11_43141.
8. 4-Amino-5-hydroxymethyl-2-methylpyrimidine diphosphate + 2-(2-Carboxy-4-methylthiazol-5-yl)ethyl phosphate => Thiamin monophosphate. 4-Amino-5-hydroxymethyl-2-methylpyrimidine diphosphate + 2-(2-Carboxy-4-methylthiazol-5-yl)ethyl phosphate <=> Thiamin monophosphate + Diphosphate + CO2 (R10712, EC 2.5.1.3). Catalysed by thiamine-phosphate pyrophosphorylase: Y11_35011.
9. Thiamin monophosphate => Thiamin diphosphate. ATP + Thiamin monophosphate <=> ADP + Thiamin diphosphate (R00617, EC 2.7.4.16). Catalysed by thiamine-monophosphate kinase: Y11_20761.

## Siroheme biosynthesis, glutamyl-tRNA => siroheme (module M00846, complete in this genome)
1. L-Glutamyl-tRNA(Glu) => (S)-4-Amino-5-oxopentanoate. Reaction R04109 (Y11_12561), as in step 2 of module M00121.
2. (S)-4-Amino-5-oxopentanoate => 5-Aminolevulinate. Reaction R02272 (Y11_39661), as in step 3 of module M00121.
3. 5-Aminolevulinate => Porphobilinogen. Reaction R00036 (Y11_34701), as in step 4 of module M00121.
4. Porphobilinogen => Hydroxymethylbilane. Reaction R00084 (Y11_33861), as in step 5 of module M00121.
5. Hydroxymethylbilane => Uroporphyrinogen III. Reaction R03165 (Y11_33851), as in step 6 of module M00121.
6. Uroporphyrinogen III => Precorrin 2. 2 S-Adenosyl-L-methionine + Uroporphyrinogen III <=> 2 S-Adenosyl-L-homocysteine + Precorrin 2 (R03194, EC 2.1.1.107). Catalysed by uroporphyrin-III C-methyltransferase / precorrin-2 dehydrogenase / sirohydrochlorin ferrochelatase: siroheme (Y11_22861), siroheme (Y11_32401); uroporphyrin-III C-methyltransferase: Y11_16351, Y11_31571; uroporphyrin-III C-methyltransferase: Y11_33841.
7. Precorrin 2 => Sirohydrochlorin. Precorrin 2 + NAD+ <=> Sirohydrochlorin + NADH + H+ (R03947, EC 1.3.1.76). Catalysed by uroporphyrin-III C-methyltransferase / precorrin-2 dehydrogenase / sirohydrochlorin ferrochelatase: siroheme.
8. Sirohydrochlorin => Siroheme. Siroheme + 2 H+ <=> Fe2+ + Sirohydrochlorin (R02864, EC 4.99.1.4). Catalysed by uroporphyrin-III C-methyltransferase / precorrin-2 dehydrogenase / sirohydrochlorin ferrochelatase: siroheme.

## Ubiquinone biosynthesis, O2-independent, prokaryotes, chorismate (+ polyprenyl-PP) => ubiquinol (module M00989, complete in this genome)
1. Chorismate <=> 4-Hydroxybenzoate. Reaction R01302 (Y11_27671), as in step 1 of module M00117.
2. 4-Hydroxybenzoate + all-trans-Polyprenyl diphosphate => 4-Hydroxy-3-polyprenylbenzoate. Reaction R05000 (Y11_27661), as in step 2 of module M00117.
3. 4-Hydroxy-3-polyprenylbenzoate => 2-Polyprenylphenol. Reaction R04985 (Y11_34721, Y11_01861), as in step 3 of module M00117.
4. 2-Polyprenylphenol => 2-Polyprenyl-6-hydroxyphenol. 2-Polyprenylphenol + Prephenate + Acceptor <=> 2-Polyprenyl-6-hydroxyphenol + Phenylpyruvate + CO2 + Reduced acceptor (R13439, EC 1.97.1.15). Catalysed by 2-(all-trans-polyprenyl)phenol 6-hydroxylase (prephenate) UbiU: Y11_36841; 2-(all-trans-polyprenyl)phenol 6-hydroxylase (prephenate) UbiV: Y11_36831.
5. 2-Polyprenyl-6-hydroxyphenol => 2-Polyprenyl-6-methoxyphenol. Reaction R08769 (Y11_02631), as in step 5 of module M00117.
6. 2-Polyprenyl-6-methoxyphenol => 2-Methoxy-6-all-trans-polyprenyl-1,4-benzoquinol. 2-Polyprenyl-6-methoxyphenol + Prephenate + Acceptor <=> 2-Methoxy-6-all-trans-polyprenyl-1,4-benzoquinol + Phenylpyruvate + CO2 + Reduced acceptor (R13440, EC 1.97.1.15). Catalysed by 2-(all-trans-polyprenyl)phenol 6-hydroxylase (prephenate) UbiU: Y11_36841; 2-(all-trans-polyprenyl)phenol 6-hydroxylase (prephenate) UbiV: Y11_36831.
7. 2-Methoxy-6-all-trans-polyprenyl-1,4-benzoquinol => 5-Methoxy-2-methyl-3-(all-trans-polyprenyl)benzene-1,4-diol. Reaction R09737 (Y11_34631), as in step 7 of module M00117.
8. 5-Methoxy-2-methyl-3-(all-trans-polyprenyl)benzene-1,4-diol => 3-Demethylubiquinol. 5-Methoxy-2-methyl-3-(all-trans-polyprenyl)benzene-1,4-diol + Prephenate + Acceptor <=> 3-Demethylubiquinol + Phenylpyruvate + CO2 + Reduced acceptor (R13441, EC 1.97.1.15). Catalysed by 2-(all-trans-polyprenyl)phenol 6-hydroxylase (prephenate) UbiU: Y11_36841; 2-(all-trans-polyprenyl)phenol 6-hydroxylase (prephenate) UbiV: Y11_36831.
9. 3-Demethylubiquinol => Ubiquinol. Reaction R12657 (Y11_02631), as in step 9 of module M00117.

## Pyridoxal phosphate biosynthesis, erythrose-4P => pyridoxal-P (module M00124, complete in this genome)
1. D-Erythrose 4-phosphate <=> 4-Phospho-D-erythronate. D-Erythrose 4-phosphate + NAD+ + H2O <=> 4-Phospho-D-erythronate + NADH + H+ (R01825, EC 1.2.1.72). Catalysed by D-erythrose 4-phosphate dehydrogenase: Y11_23151.
2. 4-Phospho-D-erythronate <=> 2-Oxo-3-hydroxy-4-phosphobutanoate. 4-Phospho-D-erythronate + NAD+ <=> 2-Oxo-3-hydroxy-4-phosphobutanoate + NADH + H+ (R04210, EC 1.1.1.290). Catalysed by erythronate-4-phosphate dehydrogenase: Y11_01761.
3. 2-Oxo-3-hydroxy-4-phosphobutanoate <=> O-Phospho-4-hydroxy-L-threonine. O-Phospho-4-hydroxy-L-threonine + 2-Oxoglutarate <=> 2-Oxo-3-hydroxy-4-phosphobutanoate + L-Glutamate (R05085, EC 2.6.1.52). Catalysed by phosphoserine aminotransferase: Y11_04181.
4. O-Phospho-4-hydroxy-L-threonine => 2-Amino-3-oxo-4-phosphonooxybutyrate. O-Phospho-4-hydroxy-L-threonine + NAD+ <=> 2-Amino-3-oxo-4-phosphonooxybutyrate + NADH + H+ (R05681, EC 1.1.1.262). Catalysed by 4-hydroxythreonine-4-phosphate dehydrogenase: Y11_38611.
5. 2-Amino-3-oxo-4-phosphonooxybutyrate => 3-Amino-2-oxopropyl phosphate. 2-Amino-3-oxo-4-phosphonooxybutyrate <=> 3-Amino-2-oxopropyl phosphate + CO2 (R07406, EC 1.1.1.262). Catalysed by 4-hydroxythreonine-4-phosphate dehydrogenase: Y11_38611.
6. 3-Amino-2-oxopropyl phosphate => Pyridoxine phosphate. 3-Amino-2-oxopropyl phosphate + 1-Deoxy-D-xylulose 5-phosphate <=> Pyridoxine phosphate + Orthophosphate + 2 H2O (R05838, EC 2.6.99.2). Catalysed by pyridoxine 5-phosphate synthase: Y11_42391.
7. Pyridoxine phosphate => Pyridoxal phosphate. Pyridoxine phosphate + Oxygen <=> Hydrogen peroxide + Pyridoxal phosphate (R00278, EC 1.4.3.5). Catalysed by pyridoxamine 5'-phosphate oxidase: Y11_08491.

## De novo pyrimidine biosynthesis, glutamine (+ PRPP) => UMP (module M00051, complete in this genome)
1. L-Glutamine => Carbamoyl phosphate. 2 ATP + L-Glutamine + HCO3- + H2O <=> 2 ADP + Orthophosphate + L-Glutamate + Carbamoyl phosphate (R00575, EC 6.3.5.5). Catalysed by carbamoyl-phosphate synthase large subunit: Y11_38531; carbamoyl-phosphate synthase small subunit: Y11_38521.
2. Carbamoyl phosphate => N-Carbamoyl-L-aspartate. Carbamoyl phosphate + L-Aspartate <=> Orthophosphate + N-Carbamoyl-L-aspartate (R01397, EC 2.1.3.2). Catalysed by aspartate carbamoyltransferase catalytic subunit: Y11_26561; aspartate carbamoyltransferase regulatory subunit: Y11_26571.
3. N-Carbamoyl-L-aspartate => (S)-Dihydroorotate. (S)-Dihydroorotate + H2O <=> N-Carbamoyl-L-aspartate (R01993, EC 3.5.2.3). Catalysed by dihydroorotase: Y11_05181, Y11_26751.
4. (S)-Dihydroorotate => Orotate. (S)-Dihydroorotate + Quinone <=> Orotate + Hydroquinone (R01868, EC 1.3.5.2). Catalysed by dihydroorotate dehydrogenase: Y11_04481.
5. Orotate + 5-Phospho-alpha-D-ribose 1-diphosphate => Orotidine 5'-phosphate. Orotidine 5'-phosphate + Diphosphate <=> Orotate + 5-Phospho-alpha-D-ribose 1-diphosphate (R01870, EC 2.4.2.10). Catalysed by orotate phosphoribosyltransferase: Y11_29051.
6. Orotidine 5'-phosphate => UMP. Orotidine 5'-phosphate <=> UMP + CO2 (R00965, EC 4.1.1.23). Catalysed by orotidine-5'-phosphate decarboxylase: Y11_10501.

## Pyrimidine ribonucleotide biosynthesis, UMP => UDP/UTP,CDP/CTP (module M00052, complete in this genome)
1. UMP <=> UDP. ATP + UMP <=> ADP + UDP (R00158, EC 2.7.4.22). Catalysed by uridylate kinase: Y11_41041.
2. UDP <=> UTP. ATP + UDP <=> ADP + UTP (R00156, EC 2.7.4.6). Catalysed by nucleoside-diphosphate kinase: Y11_42871.
